# Metabolic pathways - Bacillus rugosus (part 8 of 8)
KEGG pathway bry01100
Organism: Bacillus rugosus (Prokaryotes > Bacteria > Bacilli > Bacillus)
The steps and any description are KEGG's general ones. This genome's genes are matched to them by orthology.

Further reactions:
* 4-Hydroxy-2-oxoglutarate <=> Glyoxylate. 4-Hydroxy-2-oxoglutarate <=> Pyruvate + Glyoxylate (R00470, EC 4.1.3.42). Catalysed by 2-dehydro-3-deoxyphosphogluconate aldolase / (4S)-4-hydroxy-2-oxoglutarate aldolase: eda.
* L-Asparagine <=> L-Aspartate. L-Asparagine + H2O <=> L-Aspartate + Ammonia (R00485, EC 3.5.1.1). Catalysed by L-asparaginase: ansA (M0696_11660).
* L-Asparagine <=> L-Aspartate. ATP + L-Aspartate + L-Glutamine + H2O <=> AMP + Diphosphate + L-Asparagine + L-Glutamate (R00578, EC 6.3.5.4). Catalysed by asparagine synthase (glutamine-hydrolysing): asnB (M0696_05995), asnB (M0696_15235), M0696_17430.
* ITP <=> IMP. ITP + H2O <=> IMP + Diphosphate (R00720, EC 3.6.1.66). Catalysed by XTP/dITP diphosphohydrolase: M0696_14205.
* ITP <=> IDP. ATP + IDP <=> ADP + ITP (R00722, EC 2.7.4.6). Catalysed by nucleoside-diphosphate kinase: ndk.
* Ethanol <=> Acetaldehyde. Ethanol + NADP+ <=> Acetaldehyde + NADPH + H+ (R00746, EC 1.1.1.2). Catalysed by alcohol dehydrogenase (NADP+): adhA (M0696_13465).
* Ethanol <=> Acetaldehyde. Ethanol + NAD+ <=> Acetaldehyde + NADH + H+ (R00754, EC 1.1.1.1). Catalysed by S-(hydroxymethyl)glutathione dehydrogenase / alcohol dehydrogenase: M0696_13425.
* Maltose 6'-phosphate <=> D-Glucose 6-phosphate. H2O + Maltose 6'-phosphate <=> D-Glucose + D-Glucose 6-phosphate (R00838, EC 3.2.1.122). Catalysed by maltose-6'-phosphate glucosidase: glvA.
* D-Sorbitol <=> D-Fructose. D-Sorbitol + NAD+ <=> D-Fructose + NADH + H+ (R00875, EC 1.1.1.14). Catalysed by L-iditol 2-dehydrogenase: gutB.
* D-Ribose <=> D-Ribose 5-phosphate. ATP + D-Ribose <=> ADP + D-Ribose 5-phosphate (R01051, EC 2.7.1.15). Catalysed by ribokinase: rbsK (M0696_18220).
* ADP-ribose <=> D-Ribose 5-phosphate. ADP-ribose + H2O <=> AMP + D-Ribose 5-phosphate (R01054, EC 3.6.1.13, 3.6.1.-). Catalysed by ADP-ribose diphosphatase: nudF (M0696_11675).
* Butanoylphosphate <=> Butanoyl-CoA. Butanoyl-CoA + Orthophosphate <=> CoA + Butanoylphosphate (R01174, EC 2.3.1.19). Catalysed by phosphate butyryltransferase: yqiS (M0696_11945).
* 2-Oxosuccinamate <=> Oxaloacetate. 2-Oxosuccinamate + H2O <=> Oxaloacetate + Ammonia (R00348, EC 3.5.1.3). Catalysed by omega-amidase: M0696_07425.
* Acyl-[acyl-carrier protein] <=> trans-2,3-Dehydroacyl-[acyl-carrier protein]. Acyl-[acyl-carrier protein] + NADP+ <=> trans-2,3-Dehydroacyl-[acyl-carrier protein] + NADPH + H+ (R01404, EC 1.3.1.10, 1.3.1.104). Catalysed by enoyl-[acyl-carrier protein] reductase I: fabI; enoyl-[acyl-carrier protein] reductase III: fabL.
* 1,4-beta-D-Xylan <=> D-Xylose. D-Xylose + 1,4-beta-D-Xylan <=> 1,4-beta-D-Xylan + H2O (R01433, EC 3.2.1.37). Catalysed by xylan 1,4-beta-xylosidase: xynB (M0696_09495).
* D-Xylose <=> D-Xylulose (R01432, EC 5.3.1.5). Catalysed by xylose isomerase: xylA.
* Cob(I)alamin <=> Cobamide coenzyme. ATP + Cob(I)alamin <=> Triphosphate + Cobamide coenzyme (R01492, EC 2.5.1.17). Catalysed by cob(I)alamin adenosyltransferase: M0696_16705.
* Deoxycytidine <=> dCMP. dCMP + H2O <=> Deoxycytidine + Orthophosphate (R01664, EC 3.1.3.5). Catalysed by 5'-nucleotidase: M0696_16285; 2',3'-cyclic-nucleotide 2'-phosphodiesterase / 3'-nucleotidase / 5'-nucleotidase: M0696_04430.
* Deoxycytidine <=> dCMP. ATP + Deoxycytidine <=> ADP + dCMP (R01666, EC 2.7.1.74). Catalysed by deoxyadenosine/deoxycytidine kinase: dck.
* Butanoylphosphate <=> Butanoic acid. ATP + Butanoic acid <=> ADP + Butanoylphosphate (R01688, EC 2.7.2.7). Catalysed by butyrate kinase: buk (M0696_11935).
* Butanoic acid <=> Butanoyl-CoA. Butanoyl-CoA + Acetate <=> Butanoic acid + Acetyl-CoA (R01179, EC 2.8.3.8). Catalysed by acetate CoA/acetoacetate CoA-transferase alpha subunit: M0696_10620; acetate CoA/acetoacetate CoA-transferase beta subunit: M0696_10615.
* (R)-S-Lactoylglutathione <=> (R)-Lactate. (R)-S-Lactoylglutathione + H2O <=> Glutathione + (R)-Lactate (R01736, EC 3.1.2.6). Catalysed by hydroxyacylglutathione hydrolase: M0696_12305.
* 2-Keto-D-gluconic acid <=> D-Gluconic acid. D-Gluconic acid + NADP+ <=> 2-Keto-D-gluconic acid + NADPH + H+ (R01739, EC 1.1.1.215). Catalysed by glyoxylate/hydroxypyruvate/2-ketogluconate reductase: M0696_17555.
* O-Acetyl-L-homoserine <=> L-Homoserine. Acetyl-CoA + L-Homoserine <=> CoA + O-Acetyl-L-homoserine (R01776, EC 2.3.1.31). Catalysed by homoserine O-succinyltransferase/O-acetyltransferase: metA.
* O-Acetyl-L-homoserine <=> L-Homocysteine. O-Acetyl-L-homoserine + Thiosulfate + Thioredoxin + H+ <=> L-Homocysteine + Sulfite + Thioredoxin disulfide + Acetate (R02026). Catalysed by cystathionine gamma-synthase: metI.
* Imidazole-4-acetaldehyde <=> Imidazole-4-acetate. Imidazole-4-acetaldehyde + NAD+ + H2O <=> Imidazole-4-acetate + NADH + H+ (R04065, EC 1.2.1.3). Catalysed by aldehyde dehydrogenase (NAD+): dhaS, M0696_19280, M0696_19790, M0696_20315.
* N-Methylhistamine <=> Methylimidazole acetaldehyde. N-Methylhistamine + H2O + Oxygen <=> Methylimidazole acetaldehyde + Ammonia + Hydrogen peroxide (R04674, EC 1.4.3.4). Catalysed by monoamine oxidase: M0696_10250.
* D-Mannitol 1-phosphate <=> D-Fructose 6-phosphate. D-Mannitol 1-phosphate + NAD+ <=> D-Fructose 6-phosphate + NADH + H+ (R00758, EC 1.1.1.17). Catalysed by mannitol-1-phosphate 5-dehydrogenase: M0696_02300.
* (S)-Lactaldehyde <=> Methylglyoxal. (S)-Lactaldehyde + NADP+ <=> Methylglyoxal + NADPH + H+ (R02260, EC 1.1.1.283). Catalysed by methylglyoxal/glyoxal reductase: ytbE (M0696_14550), pgoN (M0696_16840).
* Nicotinamide-beta-riboside <=> Nicotinamide. Nicotinamide-beta-riboside + Orthophosphate <=> Nicotinamide + alpha-D-Ribose 1-phosphate (R02294, EC 2.4.2.1). Catalysed by purine-nucleoside phosphorylase: M0696_11610; purine-nucleoside phosphorylase: deoD.
* Nicotinamide-beta-riboside <=> Nicotinamide D-ribonucleotide. Nicotinamide D-ribonucleotide + H2O <=> Nicotinamide-beta-riboside + Orthophosphate (R02323, EC 3.1.3.5). Catalysed by 5'-nucleotidase: M0696_16285; 2',3'-cyclic-nucleotide 2'-phosphodiesterase / 3'-nucleotidase / 5'-nucleotidase: M0696_04430.
* Nicotinamide D-ribonucleotide <=> NAD+. ATP + Nicotinamide D-ribonucleotide <=> Diphosphate + NAD+ (R00137, EC 2.7.7.18). Catalysed by nicotinate-nucleotide adenylyltransferase: M0696_12740.
* L-Rhamnose <=> L-Rhamnulose (R02437, EC 5.3.1.14). Catalysed by L-rhamnose isomerase: rhaA (M0696_15680).
* L-Rhamnulose <=> L-Rhamnulose 1-phosphate. ATP + L-Rhamnulose <=> ADP + L-Rhamnulose 1-phosphate (R03014, EC 2.7.1.5). Catalysed by rhamnulokinase: rhaB.
* Deoxycytidine <=> Deoxyuridine. Deoxycytidine + H2O <=> Deoxyuridine + Ammonia (R02485, EC 3.5.4.5). Catalysed by cytidine deaminase: M0696_12560.
* Deoxyuridine <=> dUMP. ATP + Deoxyuridine <=> ADP + dUMP (R02099, EC 2.7.1.21). Catalysed by thymidine kinase: M0696_18840.
* Deoxyuridine <=> dUMP. dUMP + H2O <=> Deoxyuridine + Orthophosphate (R02102, EC 3.1.3.5). Catalysed by 5'-nucleotidase: M0696_16285; 2',3'-cyclic-nucleotide 2'-phosphodiesterase / 3'-nucleotidase / 5'-nucleotidase: M0696_04430.
* Deoxyuridine <=> Uracil. Deoxyuridine + Orthophosphate <=> Uracil + 2-Deoxy-D-ribose 1-phosphate (R02484, EC 2.4.2.2, 2.4.2.1). Catalysed by pyrimidine-nucleoside phosphorylase: M0696_20090; purine-nucleoside phosphorylase: M0696_11610; purine-nucleoside phosphorylase: deoD.
* (R)-S-Lactoylglutathione <=> Methylglyoxal. (R)-S-Lactoylglutathione <=> Glutathione + Methylglyoxal (R02530, EC 4.4.1.5). Catalysed by lactoylglutathione lyase: M0696_04115, M0696_14375, glxA (M0696_19480), M0696_20890.
* Mannitol <=> D-Mannitol 1-phosphate. Protein N(pi)-phospho-L-histidine + Mannitol <=> Protein histidine + D-Mannitol 1-phosphate (R02704, EC 2.7.1.197). Catalysed by mannitol PTS system EIIA component: M0696_02295; mannitol PTS system EIICBA or EIICB component: M0696_02290.
* beta-D-Fructose 6-phosphate <=> alpha-D-Glucose 6-phosphate. alpha-D-Glucose 6-phosphate <=> beta-D-Fructose 6-phosphate (R02740, EC 5.3.1.9). Catalysed by glucose-6-phosphate isomerase: M0696_15785.
* 2-Deoxy-D-ribose 1-phosphate <=> 2-Deoxy-D-ribose 5-phosphate (R02749, EC 5.4.2.7). Catalysed by phosphopentomutase: deoB.
* 2-Deoxy-D-ribose 5-phosphate <=> D-Glyceraldehyde 3-phosphate. 2-Deoxy-D-ribose 5-phosphate <=> D-Glyceraldehyde 3-phosphate + Acetaldehyde (R01066, EC 4.1.2.4). Catalysed by deoxyribose-phosphate aldolase: deoC (M0696_20100).
* 2-Deoxy-D-ribose 5-phosphate <=> Deoxyribose. 2-Deoxy-D-ribose 5-phosphate + ADP <=> Deoxyribose + ATP (R02750, EC 2.7.1.15). Catalysed by ribokinase: rbsK.
* 3-Oxoacyl-[acyl-carrier protein] <=> (3R)-3-Hydroxyacyl-[acyl-carrier protein]. (3R)-3-Hydroxyacyl-[acyl-carrier protein] + NADP+ <=> 3-Oxoacyl-[acyl-carrier protein] + NADPH + H+ (R02767, EC 1.1.1.100). Catalysed by 3-oxoacyl-[acyl-carrier protein] reductase: M0696_03175, M0696_03870, fabG, M0696_09115, M0696_14680, M0696_16580, M0696_16945.
* (3R)-3-Hydroxyacyl-[acyl-carrier protein] <=> trans-2,3-Dehydroacyl-[acyl-carrier protein]. (3R)-3-Hydroxyacyl-[acyl-carrier protein] <=> trans-2,3-Dehydroacyl-[acyl-carrier protein] + H2O (R10208, EC 4.2.1.59). Catalysed by 3-hydroxyacyl-[acyl-carrier-protein] dehydratase: fabZ.
* UDP-N-acetylmuramoyl-L-alanine <=> UDP-N-acetylmuramoyl-L-alanyl-D-glutamate. ATP + UDP-N-acetylmuramoyl-L-alanine + D-Glutamate <=> ADP + Orthophosphate + UDP-N-acetylmuramoyl-L-alanyl-D-glutamate (R02783, EC 6.3.2.9). Catalysed by UDP-N-acetylmuramoylalanine--D-glutamate ligase: murD (M0696_08280).
* UDP-N-acetylmuramoyl-L-alanyl-gamma-D-glutamyl-L-lysine <=> UDPMurNAc(oyl-L-Ala-D-gamma-Glu-L-Lys-D-Ala-D-Ala). ATP + UDP-N-acetylmuramoyl-L-alanyl-gamma-D-glutamyl-L-lysine + D-Alanyl-D-alanine <=> ADP + Orthophosphate + UDPMurNAc(oyl-L-Ala-D-gamma-Glu-L-Lys-D-Ala-D-Ala) (R04573, EC 6.3.2.10). Catalysed by UDP-N-acetylmuramoyl-tripeptide--D-alanyl-D-alanine ligase: M0696_02600.
* UDPMurNAc(oyl-L-Ala-D-gamma-Glu-L-Lys-D-Ala-D-Ala) <=> MurAc(oyl-L-Ala-D-gamma-Glu-L-Lys-D-Ala-D-Ala)-diphospho-undecaprenol. UDPMurNAc(oyl-L-Ala-D-gamma-Glu-L-Lys-D-Ala-D-Ala) + di-trans,poly-cis-Undecaprenyl phosphate <=> UMP + MurAc(oyl-L-Ala-D-gamma-Glu-L-Lys-D-Ala-D-Ala)-diphospho-undecaprenol (R05629, EC 2.7.8.13). Catalysed by phospho-N-acetylmuramoyl-pentapeptide-transferase: mraY.
* MurAc(oyl-L-Ala-D-gamma-Glu-L-Lys-D-Ala-D-Ala)-diphospho-undecaprenol <=> Undecaprenyl-diphospho-N-acetylmuramoyl-(N-acetylglucosamine)-L-alanyl-gamma-D-glutamyl-L-lysyl-D-alanyl-D-alanine. MurAc(oyl-L-Ala-D-gamma-Glu-L-Lys-D-Ala-D-Ala)-diphospho-undecaprenol + UDP-N-acetyl-alpha-D-glucosamine <=> Undecaprenyl-diphospho-N-acetylmuramoyl-(N-acetylglucosamine)-L-alanyl-gamma-D-glutamyl-L-lysyl-D-alanyl-D-alanine + UDP (R05662, EC 2.4.1.227). Catalysed by UDP-N-acetylglucosamine--N-acetylmuramyl-(pentapeptide) pyrophosphoryl-undecaprenol N-acetylglucosamine transferase: murG.
* XTP <=> Xanthosine 5'-phosphate. XTP + H2O <=> Xanthosine 5'-phosphate + Diphosphate (R02720, EC 3.6.1.66). Catalysed by XTP/dITP diphosphohydrolase: M0696_14205.
* 5-Hydroxyindoleacetaldehyde <=> Serotonin. Serotonin + H2O + Oxygen <=> 5-Hydroxyindoleacetaldehyde + Ammonia + Hydrogen peroxide (R02908, EC 1.4.3.4). Catalysed by monoamine oxidase: M0696_10250.
* Pantetheine <=> Pantetheine 4'-phosphate. ATP + Pantetheine <=> ADP + Pantetheine 4'-phosphate (R02971, EC 2.7.1.33). Catalysed by type I pantothenate kinase: coaA; type III pantothenate kinase: M0696_00420.
* 3-Mercaptolactate <=> Mercaptopyruvate. 3-Mercaptolactate + NAD+ <=> Mercaptopyruvate + NADH + H+ (R03104, EC 1.1.1.27). Catalysed by L-lactate dehydrogenase: M0696_01770.
* UDP-N-acetylmuramoyl-L-alanine <=> UDP-N-acetylmuramate. ATP + UDP-N-acetylmuramate + L-Alanine <=> ADP + Orthophosphate + UDP-N-acetylmuramoyl-L-alanine (R03193, EC 6.3.2.8). Catalysed by UDP-N-acetylmuramate--alanine ligase: murC (M0696_14860).
* O-Acetyl-L-homoserine <=> L-Cystathionine. O-Acetyl-L-homoserine + L-Cysteine <=> L-Cystathionine + Acetate (R03217, EC 2.5.1.48). Catalysed by cystathionine gamma-synthase: metI.
* 4-Trimethylammoniobutanal <=> 4-Trimethylammoniobutanoate. 4-Trimethylammoniobutanal + NAD+ + H2O <=> 4-Trimethylammoniobutanoate + NADH + H+ (R03283, EC 1.2.1.3). Catalysed by aldehyde dehydrogenase (NAD+): dhaS, M0696_19280, M0696_19790, M0696_20315.
* 3-Hydroxyphenylacetate <=> 3,4-Dihydroxyphenylacetate. 3-Hydroxyphenylacetate + Oxygen + NADH + H+ <=> 3,4-Dihydroxyphenylacetate + NAD+ + H2O (R03299, EC 1.14.14.9). Catalysed by 4-hydroxyphenylacetate 3-monooxygenase: hpaB.
* 2',3'-Cyclic AMP <=> 3'-AMP. 2',3'-Cyclic AMP + H2O <=> 3'-AMP (R03537, EC 3.1.4.16). Catalysed by 2',3'-cyclic-nucleotide 2'-phosphodiesterase / 3'-nucleotidase / 5'-nucleotidase: M0696_04430; 2',3'-cyclic-nucleotide 2'-phosphodiesterase: ymdB (M0696_09160).
* 3'-AMP <=> Adenosine. 3'-AMP + H2O <=> Adenosine + Orthophosphate (R01562, EC 3.1.3.6). Catalysed by 2',3'-cyclic-nucleotide 2'-phosphodiesterase / 3'-nucleotidase / 5'-nucleotidase: M0696_04430.
* 2',3'-Cyclic UMP <=> 3'-UMP. 2',3'-Cyclic UMP + H2O <=> 3'-UMP (R03538, EC 3.1.4.16). Catalysed by 2',3'-cyclic-nucleotide 2'-phosphodiesterase / 3'-nucleotidase / 5'-nucleotidase: M0696_04430; 2',3'-cyclic-nucleotide 2'-phosphodiesterase: ymdB.
* 3'-UMP <=> Uridine. 3'-UMP + H2O <=> Uridine + Orthophosphate (R01877, EC 3.1.3.6). Catalysed by 2',3'-cyclic-nucleotide 2'-phosphodiesterase / 3'-nucleotidase / 5'-nucleotidase: M0696_04430.
* Carbamate <=> Carbamoyl phosphate. ATP + Carbamate <=> ADP + Carbamoyl phosphate (R01395, EC 6.3.5.5). Catalysed by carbamoyl-phosphate synthase large subunit: M0696_06200, carB; carbamoyl-phosphate synthase small subunit: M0696_06195, M0696_08435.
* D-Allose 6-phosphate <=> D-Allulose 6-phosphate (R09030, EC 5.3.1.6). Catalysed by ribose 5-phosphate isomerase B: rpiB.
* L-Selenocysteine <=> L-Alanine + Hydrogen selenide. L-Selenocysteine + Reduced acceptor <=> Hydrogen selenide + L-Alanine + Acceptor (R03599, EC 4.4.1.16). Catalysed by cysteine desulfurase / selenocysteine lyase: sufS (M0696_16460).
* Aminoacetone <=> Methylglyoxal. Aminoacetone + H2O + Oxygen <=> Methylglyoxal + Ammonia + Hydrogen peroxide (R02529, EC 1.4.3.4). Catalysed by monoamine oxidase: M0696_10250.
* Phylloquinone <=> Phylloquinol. Phylloquinone + NADH + H+ <=> Phylloquinol + NAD+ (R03816, EC 1.6.5.2). Catalysed by NAD(P)H dehydrogenase (quinone): M0696_05125.
* Glutaminyl-tRNA <=> L-Glutamyl-tRNA(Gln). Glutaminyl-tRNA + L-Glutamate + Orthophosphate + ADP <=> L-Glutamyl-tRNA(Gln) + L-Glutamine + ATP + H2O (R03905, EC 6.3.5.7). Catalysed by aspartyl-tRNA(Asn)/glutamyl-tRNA(Gln) amidotransferase subunit A: gatA (M0696_03810); aspartyl-tRNA(Asn)/glutamyl-tRNA(Gln) amidotransferase subunit B: gatB (M0696_03815); aspartyl-tRNA(Asn)/glutamyl-tRNA(Gln) amidotransferase subunit C: gatC (M0696_03805).
* L-Glutamyl-tRNA(Gln) <=> L-Glutamate. ATP + L-Glutamate + tRNA(Gln) <=> AMP + Diphosphate + L-Glutamyl-tRNA(Gln) (R03651, EC 6.1.1.24). Catalysed by nondiscriminating glutamyl-tRNA synthetase: gltX.
* 2',3'-Cyclic CMP <=> 3'-CMP. 2',3'-Cyclic CMP + H2O <=> 3'-CMP (R03929, EC 3.1.4.16). Catalysed by 2',3'-cyclic-nucleotide 2'-phosphodiesterase / 3'-nucleotidase / 5'-nucleotidase: M0696_04430; 2',3'-cyclic-nucleotide 2'-phosphodiesterase: ymdB.
* 3'-CMP <=> Cytidine. 3'-CMP + H2O <=> Cytidine + Orthophosphate (R02370, EC 3.1.3.6). Catalysed by 2',3'-cyclic-nucleotide 2'-phosphodiesterase / 3'-nucleotidase / 5'-nucleotidase: M0696_04430.
* alpha-D-Galactosyl-(1->4)-beta-D-galactosyl-(1->4)-beta-D-glucosyl-(1<->1)-ceramide <=> Lactosylceramide. alpha-D-Galactosyl-(1->4)-beta-D-galactosyl-(1->4)-beta-D-glucosyl-(1<->1)-ceramide + H2O <=> D-Galactose + Lactosylceramide (R03618, EC 3.2.1.22). Catalysed by alpha-galactosidase: melA.
* 2-Methylbut-2-enoyl-CoA <=> (S)-2-Methylbutanoyl-CoA. (S)-2-Methylbutanoyl-CoA + Acceptor <=> 2-Methylbut-2-enoyl-CoA + Reduced acceptor (R03172, EC 1.3.8.1). Catalysed by butyryl-CoA dehydrogenase: acdA.
* 5-Hydroxyindoleacetaldehyde <=> 5-Hydroxyindoleacetate. 5-Hydroxyindoleacetaldehyde + NAD+ + H2O <=> 5-Hydroxyindoleacetate + H+ + NADH (R04903, EC 1.2.1.3). Catalysed by aldehyde dehydrogenase (NAD+): dhaS, M0696_19280, M0696_19790, M0696_20315.
* 5-Hydroxykynurenamine <=> 4,6-Dihydroxyquinoline. 5-Hydroxykynurenamine + H2O + Oxygen <=> 4,6-Dihydroxyquinoline + Ammonia + Hydrogen peroxide + H2O (R04908, EC 1.4.3.4). Catalysed by monoamine oxidase: M0696_10250.
* L-Selenocysteine <=> L-Selenocystathionine. O-Phosphorylhomoserine + L-Selenocysteine <=> L-Selenocystathionine + Orthophosphate (R04944, EC 2.5.1.48). Catalysed by cystathionine gamma-synthase: metI.
* L-Selenocystathionine <=> Selenohomocysteine. L-Selenocystathionine + H2O <=> Selenohomocysteine + Ammonia + Pyruvate (R04941, EC 4.4.1.13). Catalysed by cysteine-S-conjugate beta-lyase: metC; cysteine-S-conjugate beta-lyase: patB.
* Selenohomocysteine <=> L-Selenomethionine. Selenohomocysteine + 5-Methyltetrahydropteroyltri-L-glutamate <=> L-Selenomethionine + Tetrahydropteroyltri-L-glutamate (R09365, EC 2.1.1.13, 2.1.1.14). Catalysed by 5-methyltetrahydropteroyltriglutamate--homocysteine methyltransferase: metE; methionine synthase / methylenetetrahydrofolate reductase (NADH): M0696_06100.
* L-Selenomethionine <=> Selenomethionyl-tRNA(Met). ATP + L-Selenomethionine + tRNA(Met) <=> AMP + Diphosphate + Selenomethionyl-tRNA(Met) (R04773, EC 6.1.1.10). Catalysed by methionyl-tRNA synthetase: metG (M0696_00250).
* L-Selenocysteine <=> L-Selenocystathionine. O-Succinyl-L-homoserine + L-Selenocysteine <=> L-Selenocystathionine + Succinate (R04946, EC 2.5.1.48). Catalysed by cystathionine gamma-synthase: metI.
* 2',3'-Cyclic GMP <=> Guanosine 3'-phosphate. 2',3'-Cyclic GMP + H2O <=> Guanosine 3'-phosphate (R05135, EC 3.1.4.16). Catalysed by 2',3'-cyclic-nucleotide 2'-phosphodiesterase / 3'-nucleotidase / 5'-nucleotidase: M0696_04430; 2',3'-cyclic-nucleotide 2'-phosphodiesterase: ymdB.
* Guanosine 3'-phosphate <=> Guanosine. Guanosine 3'-phosphate + H2O <=> Guanosine + Orthophosphate (R02148, EC 3.1.3.6). Catalysed by 2',3'-cyclic-nucleotide 2'-phosphodiesterase / 3'-nucleotidase / 5'-nucleotidase: M0696_04430.
* trans-3-Chloroacrylic acid <=> trans-3-Chloroallyl aldehyde. trans-3-Chloroallyl aldehyde + H2O <=> trans-3-Chloroacrylic acid + 2 H+ (R05237, EC 1.2.1.3). Catalysed by aldehyde dehydrogenase (NAD+): dhaS, M0696_19280, M0696_19790, M0696_20315.
* trans-3-Chloroallyl aldehyde <=> trans-3-Chloro-2-propene-1-ol. trans-3-Chloro-2-propene-1-ol + NAD+ <=> trans-3-Chloroallyl aldehyde + NADH + H+ (R05233, EC 1.1.1.1). Catalysed by S-(hydroxymethyl)glutathione dehydrogenase / alcohol dehydrogenase: M0696_13425.
* cis-3-Chloroacrylic acid <=> cis-3-Chloroallyl aldehyde. cis-3-Chloroallyl aldehyde + H2O <=> cis-3-Chloroacrylic acid + 2 H+ (R05238, EC 1.2.1.3). Catalysed by aldehyde dehydrogenase (NAD+): dhaS, M0696_19280, M0696_19790, M0696_20315.
* cis-3-Chloroallyl aldehyde <=> cis-3-Chloro-2-propene-1-ol. cis-3-Chloro-2-propene-1-ol + NAD+ <=> cis-3-Chloroallyl aldehyde + NADH + H+ (R05234, EC 1.1.1.1). Catalysed by S-(hydroxymethyl)glutathione dehydrogenase / alcohol dehydrogenase: M0696_13425.
* Chloroacetic acid <=> Chloroacetaldehyde. Chloroacetaldehyde + NAD+ + H2O <=> Chloroacetic acid + NADH + H+ (R05286, EC 1.2.1.3). Catalysed by aldehyde dehydrogenase (NAD+): dhaS, M0696_19280, M0696_19790, M0696_20315.
* Chloroacetic acid <=> Glycolate. Chloroacetic acid + H2O <=> Glycolate + Hydrochloric acid (R05287, EC 3.8.1.2). Catalysed by 2-haloacid dehalogenase: M0696_04205.
* 4-Chlorocatechol <=> 5-Chloro-2-hydroxymuconic semialdehyde. 4-Chlorocatechol + Oxygen <=> 5-Chloro-2-hydroxymuconic semialdehyde (R05406, EC 1.13.11.2). Catalysed by catechol 2,3-dioxygenase: M0696_04640.
* D-Galactarate <=> 5-Dehydro-4-deoxy-D-glucarate. D-Galactarate <=> 5-Dehydro-4-deoxy-D-glucarate + H2O (R05608, EC 4.2.1.42). Catalysed by galactarate dehydratase: garD (M0696_01475).
* (R,R)-Tartaric acid <=> 2-Hydroxy-3-oxosuccinate. (R,R)-Tartaric acid + NAD+ <=> 2-Hydroxy-3-oxosuccinate + NADH + H+ (R06180, EC 1.1.1.93). Catalysed by tartrate dehydrogenase/decarboxylase / D-malate dehydrogenase: M0696_02305.
* (R)-Lipoate <=> Lipoyl-AMP. ATP + (R)-Lipoate <=> Diphosphate + Lipoyl-AMP (R07770, EC 6.3.1.20). Catalysed by lipoate---protein ligase: lplJ.
* 1D-chiro-Inositol <=> 1-Keto-D-chiro-inositol. 1D-chiro-Inositol + NAD+ <=> 1-Keto-D-chiro-inositol + NADH + H+ (R09951, EC 1.1.1.369). Catalysed by myo-inositol 2-dehydrogenase / D-chiro-inositol 1-dehydrogenase: iolG.
* 1-Keto-D-chiro-inositol <=> 2,4,6/3,5-Pentahydroxycyclohexanone (R09952, EC 5.3.99.11). Catalysed by 2-keto-myo-inositol isomerase: iolI (M0696_20225).
* scyllo-Inositol <=> 2,4,6/3,5-Pentahydroxycyclohexanone. scyllo-Inositol + NAD+ <=> 2,4,6/3,5-Pentahydroxycyclohexanone + NADH + H+ (R09953, EC 1.1.1.370). Catalysed by scyllo-inositol 2-dehydrogenase (NAD+): iolX (M0696_06020).
* scyllo-Inositol <=> 2,4,6/3,5-Pentahydroxycyclohexanone. scyllo-Inositol + NADP+ <=> 2,4,6/3,5-Pentahydroxycyclohexanone + NADPH + H+ (R09954, EC 1.1.1.371, 1.1.1.-). Catalysed by scyllo-inositol 2-dehydrogenase (NADP+): M0696_16905; scyllo-inositol 2-dehydrogenase (NADP+): iolU (M0696_15675).
* (S)-2-Aminobutanoate <=> 2-Oxobutanoate. (S)-2-Aminobutanoate + 2-Oxoglutarate <=> 2-Oxobutanoate + L-Glutamate (R10991, EC 2.6.1.42). Catalysed by branched-chain amino acid aminotransferase: M0696_01415, M0696_19580.
* (R)-Lipoate <=> Enzyme N6-(lipoyl)lysine. ATP + (R)-Lipoate + [Lipoyl-carrier protein]-L-lysine <=> Protein N6-(lipoyl)lysine + AMP + Diphosphate (R11143, EC 6.3.1.20). Catalysed by lipoate---protein ligase: lplJ.
* Isomaltose <=> D-Glucose. Isomaltose + H2O <=> alpha-D-Glucose + D-Glucose (R01718, EC 3.2.1.10). Catalysed by oligo-1,6-glucosidase: M0696_01640, malL.
* Oxamate <=> Oxalate. Oxamate + H2O <=> Oxalate + Ammonia (R11617, EC 3.5.1.126). Catalysed by oxamate amidohydrolase: ggt.
* Acyl-[acyl-carrier protein] <=> Acyl phosphate. Acyl-[acyl-carrier protein] + Orthophosphate <=> Acyl phosphate + Acyl-carrier protein (R12240, EC 2.3.1.274). Catalysed by phosphate acyltransferase: plsX (M0696_08625).
* (R)-Lipoate <=> Lipoylprotein. ATP + (R)-Lipoate + Glycine cleavage system H <=> Lipoylprotein + AMP + Diphosphate (R12433, EC 6.3.1.20). Catalysed by lipoate---protein ligase: lplJ.
* Dihydrolipoate <=> Dihydrolipoyl-AMP. ATP + Dihydrolipoate <=> Dihydrolipoyl-AMP + Diphosphate (R12434). Catalysed by lipoate---protein ligase: lplJ.
* Acyl-[acyl-carrier protein] + Malonyl-[acyl-carrier protein] <=> 3-Oxoacyl-[acyl-carrier protein] + CO2 + Acyl-carrier protein (R02768, EC 2.3.1.179). Catalysed by 3-oxoacyl-[acyl-carrier-protein] synthase II: M0696_03860, M0696_03865, fabF.

Other genes on the map:
* atpB (M0696_18745): F0F1 ATP synthase subunit A [K02108]
* atpF (M0696_18735): F0F1 ATP synthase subunit B [K02109]
* atpE (M0696_18740): F0F1 ATP synthase subunit C [K02110]
* atpA (M0696_18725): F0F1 ATP synthase subunit alpha [K02111; EC 7.1.2.2, 7.2.2.1]
* atpD (M0696_18715): F0F1 ATP synthase subunit beta [K02112; EC 7.1.2.2, 7.2.2.1]
* M0696_18730: F0F1 ATP synthase subunit delta [K02113]
* M0696_18710: F0F1 ATP synthase subunit epsilon [K02114]
* atpG (M0696_18720): ATP synthase F1 subunit gamma [K02115]
* ctaD (M0696_08125): cytochrome c oxidase subunit I [K02274; EC 7.1.1.9]
* coxB (M0696_08120): cytochrome c oxidase subunit II [K02275; EC 7.1.1.9]
* ctaE (M0696_08130): cytochrome c oxidase subunit III [K02276; EC 7.1.1.9]
* ctaF (M0696_08135): cytochrome c oxidase subunit IVB [K02277; EC 7.1.1.9]
* nagB (M0696_01400): glucosamine-6-phosphate deaminase [K02564; EC 3.5.99.6]
* nagB (M0696_17730): glucosamine-6-phosphate deaminase [K02564; EC 3.5.99.6]
* M0696_06720: NAD(P)/FAD-dependent oxidoreductase [K03885; EC 1.6.5.9]
* M0696_16160: NAD(P)/FAD-dependent oxidoreductase [K03885; EC 1.6.5.9]
* M0696_16200: NAD(P)/FAD-dependent oxidoreductase [K03885; EC 1.6.5.9]
* M0696_11140: ubiquinol-cytochrome c reductase iron-sulfur subunit [K03886; EC 7.1.1.8]
* qcrB (M0696_11135): menaquinol-cytochrome c reductase cytochrome b subunit [K03887; EC 7.1.1.8]
* M0696_11130: c-type cytochrome [K03888; EC 7.1.1.8]
* M0696_11020: PBP1A family penicillin-binding protein [K05366; EC 2.4.99.28, 3.4.16.4]
* dacA (M0696_00075): D-alanyl-D-alanine carboxypeptidase [K07258; EC 3.4.16.4]
* dacB (M0696_11460): D-alanyl-D-alanine carboxypeptidase DacB [K07258; EC 3.4.16.4]
* dacF (M0696_11605): D-alanyl-D-alanine carboxypeptidase DacF [K07258; EC 3.4.16.4]
* dacB (M0696_09925): D-alanyl-D-alanine carboxypeptidase/D-alanyl-D-alanine-endopeptidase [K07259; EC 3.4.16.4, 3.4.21.-]
* ldcB (M0696_10550): LD-carboxypeptidase LdcB [K07260; EC 3.4.17.14]
* M0696_08265: stage V sporulation protein D [K08384]
* pbpB (M0696_08260): penicillin-binding protein 2B [K08724]
* M0696_05685: PBP1A family penicillin-binding protein [K12555; EC 2.4.99.28, 3.4.16.4]
* M0696_15860: penicillin-binding protein [K18770; EC 2.4.99.28, 3.4.16.4]
* M0696_19070: penicillin-binding protein [K21464; EC 2.4.99.28, 3.4.16.4]
* pbpA (M0696_12410): penicillin-binding protein 2A [K21465]
* M0696_07660: penicillin-binding protein 2 [K21466]
* pbp4b (M0696_01075): penicillin binding protein PBP4B [K21469; EC 3.4.16.4]

Modules complete in this genome:
* Valine/isoleucine biosynthesis, pyruvate => valine / 2-oxobutanoate => isoleucine (M00019)
* Serine biosynthesis, glycerate-3P => serine (M00020)
* Cysteine biosynthesis, serine => cysteine (M00021)
* Shikimate pathway, phosphoenolpyruvate + erythrose-4P => chorismate (M00022)
* Phenylalanine biosynthesis, chorismate => phenylpyruvate => phenylalanine (M00024)
* Tyrosine biosynthesis, chorismate => HPP => tyrosine (M00025)
* Riboflavin biosynthesis, plants and bacteria, GTP => riboflavin/FMN/FAD (M00125)
* Tetrahydrofolate biosynthesis, GTP => THF (M00126)
* C10-C20 isoprenoid biosynthesis, bacteria (M00364)
* Histidine biosynthesis, PRPP => histidine (M00026)
* Ornithine biosynthesis, glutamate => ornithine (M00028)
* De novo purine biosynthesis, PRPP + glutamine => IMP (M00048)
* Adenine ribonucleotide biosynthesis, IMP => ADP,ATP (M00049)
* Guanine ribonucleotide biosynthesis, IMP => GDP,GTP (M00050)
* Pyrimidine ribonucleotide biosynthesis, UMP => UDP/UTP,CDP/CTP (M00052)
* Deoxyribonucleotide biosynthesis, ADP/GDP/CDP/UDP => dATP/dGTP/dCTP/dUTP (M00053)
* Methionine salvage pathway (M00034)
* beta-Oxidation, acyl-CoA synthesis (M00086)
* Polyamine biosynthesis, arginine => agmatine => putrescine => spermidine (M00133)
* GABA biosynthesis, eukaryotes, putrescine => GABA (M00135)
* Formaldehyde assimilation, ribulose monophosphate pathway (M00345)
* Histidine degradation, histidine => N-formiminoglutamate => glutamate (M00045)
* Citrate cycle, first carbon oxidation, oxaloacetate => 2-oxoglutarate (M00010)
* Citrate cycle, second carbon oxidation, 2-oxoglutarate => oxaloacetate (M00011)
* Glycolysis, core module involving three-carbon compounds (M00002)
* Gluconeogenesis, oxaloacetate => fructose-6P (M00003)
* Pentose phosphate pathway (Pentose phosphate cycle) (M00004)
* PRPP biosynthesis, ribose-5P => PRPP (M00005)
* Pentose phosphate pathway, oxidative phase, glucose-6P => ribulose-5P (M00006)
* Glycolysis (Embden-Meyerhof pathway), glucose => pyruvate (M00001)
* NAD biosynthesis, aspartate => quinolinate => NAD (M00115)
* Menaquinone biosynthesis, chorismate (+ polyprenyl-PP) => menaquinol (M00116)
* Pantothenate biosynthesis, valine/L-aspartate => pantothenate (M00119)
* Lysine biosynthesis, acetyl-DAP pathway, aspartate => lysine (M00525)
* Pentose phosphate pathway, non-oxidative phase, fructose-6P => ribose-5P (M00007)
* Citrate cycle (TCA cycle, Krebs cycle) (M00009)
* Proline biosynthesis, glutamate => proline (M00015)
* Methionine biosynthesis, aspartate => homoserine => methionine (M00017)
* Threonine biosynthesis, aspartate => homoserine => threonine (M00018)
* Coenzyme A biosynthesis, pantothenate => CoA (M00120)
* Biotin biosynthesis, pimeloyl-ACP/CoA => biotin (M00123)
* C5 isoprenoid biosynthesis, non-mevalonate pathway (M00096)
* Assimilatory sulfate reduction, sulfate => H2S (M00176)
* Cytochrome bc1 complex respiratory unit (M00151)
* Cytochrome c oxidase, prokaryotes (M00155)
* UDP-Glc biosynthesis, Glc => UDP-Glc (M00549)
* Betaine biosynthesis, choline => betaine (M00555)
* Glycine cleavage system (M00621)
* Galactose degradation, Leloir pathway, galactose => alpha-D-glucose-1P (M00632)
* Cytochrome aa3-600 menaquinol oxidase (M00416)
* Assimilatory nitrate reduction, nitrate => ammonia (M00531)
* UDP-Gal biosynthesis, Gal => UDP-Gal (M00554)
* Isoleucine biosynthesis, threonine => 2-oxobutanoate => isoleucine (M00570)
* Galacturonate degradation, bacteria, galacturonate => pyruvate + glyceraldehyde-3P (M00631)
* F-type ATPase, prokaryotes and chloroplasts (M00157)
* Biotin biosynthesis, BioI pathway, long-chain-acyl-ACP => pimeloyl-ACP => biotin (M00573)
* Biotin biosynthesis, BioW pathway, pimelate => pimeloyl-CoA => biotin (M00577)
* Phosphate acetyltransferase-acetate kinase pathway, acetyl-CoA => acetate (M00579)
* Leucine biosynthesis, 2-oxoisovalerate => 2-oxoisocaproate (M00432)
* Fatty acid biosynthesis, initiation (M00082)
* Fatty acid biosynthesis, elongation (M00083)
* Pyruvate oxidation, pyruvate => acetyl-CoA (M00307)
* Cysteine biosynthesis, methionine => cysteine (M00609)
* Phosphatidylethanolamine (PE) biosynthesis, PA => PS => PE (M00093)
* Arginine biosynthesis, ornithine => arginine (M00844)
* Siroheme biosynthesis, glutamyl-tRNA => siroheme (M00846)
* dTDP-L-Rha biosynthesis, Glc-1P => dTDP-L-Rha (M00793)
* Bacilysin biosynthesis, prephenate => bacilysin (M00787)
* Glycogen biosynthesis, glucose-1P => glycogen/starch (M00854)
* Lipoic acid biosynthesis, animals and bacteria, octanoyl-ACP => dihydrolipoyl-H => dihydrolipoyl-E2 (M00883)
* Molybdenum cofactor biosynthesis, GTP => molybdenum cofactor (M00880)
* Pyrimidine deoxyribonucleotide biosynthesis, UDP => dTTP (M00938)
* Proline degradation, proline => glutamate (M00970)
* Proline metabolism (M00972)
* Guanine ribonucleotide degradation, GMP => Urate (M00959)
* Heme biosynthesis, bacteria, glutamyl-tRNA => coproporphyrin III => heme (M00926)
* UDP-GlcNAc biosynthesis, prokaryotes, Fru-6P => UDP-GlcNAc (M00909)
* Adenine ribonucleotide degradation, AMP => Urate (M00958)
* Pyridoxal phosphate biosynthesis, R5P + glyceraldehyde-3P + glutamine => pyridoxal-P (M00916)
* Thiamine salvage pathway, HMP/HET => TMP (M00899)
* Thiamine biosynthesis, prokaryotes, AIR (+ DXP/glycine) => TMP/TPP (M00895)
* UDP-MurNAc biosynthesis, Fru-6P => UDP-MurNAc (M00995)
* PreQ1 biosynthesis, GTP => 7-Aminomethyl-7-deazaguanine (M00988)
* Methylcitrate cycle (M00982)
